Biotin metabolism in Clostridium acetobutylicum (strain EA 2018)
Subsystem of Path2Models BMID000000142529, a genome-scale metabolic model of Clostridium acetobutylicum (strain EA 2018). It holds 11 reactions and 13 genes.
The model assigns no subsystems; reactions are grouped by the KEGG pathway of their KEGG reaction, so a group may be only a fragment of its pathway. Arrows are two-way because the pipeline did not curate directions.

1. Biotinyl-5'-AMP:apo-[carboxylase] ligase (AMP-forming), EC 6.3.4.10, 6.3.4.11, 6.3.4.15, 6.3.4.9
   H(+) + AMP + Holo-[carboxylase] <-> biotinyl-5'-AMP + Apo-[carboxylase]  (intracellular)
   Genes: CEA_G0217 or CEA_G0602

2. biotin:CoA ligase (AMP-forming), EC 6.2.1.11, 6.3.4.10, 6.3.4.11, 6.3.4.15, 6.3.4.9
   H(+) + ATP + biotin <-> diphosphate(3-) + biotinyl-5'-AMP  (intracellular)
   Genes: CEA_G0217 or CEA_G0602

3. dethiobiotin:sulfur sulfurtransferase, EC 2.8.1.6
   2 H(+) + dethiobiotin(1-) + 2 S-adenosyl-L-methionine + 2 e(-) + a sulfur acceptor <-> biotin + 2 5'-deoxyadenosine + 2 L-methionine zwitterion  (intracellular)
   Genes: CEA_G0215 or CEA_G1645

4. 7,8-Diaminononanoate:carbon-dioxide cyclo-ligase, EC 6.3.3.3
   3 H(+) + dethiobiotin(1-) + ADP + phosphate <-> 7,8-diaminononanoate cation + CO(2) + ATP  (intracellular)
   Genes: CEA_G1375

5. glutaryl-[acp]-methyl-ester:malonyl-[acyl-carrier protein] C-acyltransferase (decarboxylating), EC 2.3.1.179, 2.3.1.41
   CO(2) + holo-[acyl-carrier protein] + 3-Ketopimeloyl-[acp] methyl ester <-> carboxyacetyl-[acyl-carrier protein] + Glutaryl-[acp] methyl ester  (intracellular)
   Genes: CEA_G2023 or CEA_G3580 or CEA_P0087

6. malonyl-[acyl-carrier protein]-methyl-ester:malonyl-[acyl-carrier protein] C-acyltransferase, EC 2.3.1.179, 2.3.1.41
   CO(2) + holo-[acyl-carrier protein] + 3-Ketoglutaryl-[acp] methyl ester <-> carboxyacetyl-[acyl-carrier protein] + Malonyl-[acp] methyl ester  (intracellular)
   Genes: CEA_G2023 or CEA_G3580 or CEA_P0087

7. S-Adenosyl-L-methionine:8-amino-7-oxononanoate aminotransferase, EC 2.6.1.62
   8-amino-7-oxononanoic acid zwitterion + S-adenosyl-L-methionine <-> 7,8-diaminononanoate cation + S-adenosyl-4-methylthio-2-oxobutanoate  (intracellular)
   Genes: CEA_G1376

8. 3-hydroxyglutaryl-[acp]-methyl-ester:NADP+ oxidoreductase, EC 1.1.1.100
   H(+) + NADPH + 3-Ketoglutaryl-[acp] methyl ester <-> NADP(+) + 3-Hydroxyglutaryl-[acp] methyl ester  (intracellular)
   Genes: CEA_G2635 or CEA_G3466 or CEA_G3581

9. 3-hydroxyglutaryl-[acp]-methyl-ester hydro-lyase, EC 4.2.1.59
   H2O + Enoylglutaryl-[acp] methyl ester <-> 3-Hydroxyglutaryl-[acp] methyl ester  (intracellular)
   Genes: CEA_G3578

10. 3-hydroxypimeloyl-[acp]-methyl-ester:NADP+ oxidoreductase, EC 1.1.1.100
   H(+) + NADPH + 3-Ketopimeloyl-[acp] methyl ester <-> NADP(+) + 3-Hydroxypimeloyl-[acp] methyl ester  (intracellular)
   Genes: CEA_G2635 or CEA_G3466 or CEA_G3581

11. 3-hydroxypimeloyl-[acp]-methyl-ester hydro-lyase, EC 4.2.1.59
   H2O + Enoylpimeloyl-[acp] methyl ester <-> 3-Hydroxypimeloyl-[acp] methyl ester  (intracellular)
   Genes: CEA_G3578

Genes: CEA_G0217, CEA_G0602, CEA_G0215, CEA_G1645, CEA_G1375, CEA_G1376, CEA_G2635, CEA_G3466, CEA_G3581, CEA_G3578, CEA_G2023, CEA_G3580, CEA_P0087